Exchange and demand reactions in Bdellovibrio bacteriovorus EC13
Subsystem of EMBL GEMs Bdellovibrio bacteriovorus EC13, a genome-scale metabolic model of Bdellovibrio bacteriovorus EC13. It holds 108 reactions.

Boundary reactions, extracellular space, both ways: D-Glucose; H2O; Meso-2,6-Diaminoheptanedioate; H+; 2-Oxobutanoate; 2-Phosphoglycolate; L-Leucine; L-Alanine; Chloride; L-alanine-D-glutamate-meso-2,6-diaminoheptanedioate-D-alanine; 5-Methylthio-D-ribose; 6-Phospho-D-gluconate; Dextrin; Starch; Acetaldehyde; Acetate; N-Acetylneuraminate; Phosphate; Ammonium; 2-Oxoglutarate; L-Malate; L-Asparagine; D-Alanine; L-Threonine; L-Arginine; Cys-Gly; Maltose; N-Acetyl-D-glucosamine(anhydrous)N-Acetylmuramic acid; Fe3+; L-Lysine; Ornithine; Potassium; Methanol; Butyrate (n-C4:0); Calcium; Citrate; Magnesium; Mn2+; Co2+; Zinc; Succinate; Formate; CO2; Cytosine; Cu2+; O2; L-Glutamate; Decanoate (n-C10:0); Outer Membrane Cytochrome c type oxidized (low potential); Outer Membrane Cytochrome c type reduced 1(low potential); Ethanol; H2; Fe2+; Folate; Fumarate; Sn-Glycero-3-phosphoethanolamine; Galactitol; Reduced glutathione; D-Gluconate; D-Glucuronate; Glycerol 3-phosphate; D-Glyceraldehyde; Glycerol; 4-Amino-4-deoxy-L-arabinose modified core oligosaccharide lipid A (G. metallireducens, variant 2); Oxidized glutathione; Hydrogen peroxide; Guanine; Hydrogen sulfide; L-Histidine; L-Homoserine; 4-Hydroxyphenylacetate; Hypoxanthine; Hexanoate (n-C6:0); Indole 3 acetaldehyde; L-Isoleucine; KDO(2)-lipid IV(A); KDO(2)-lipid (A); Lipoate; L-Lactate; Undecaprenyl diphosphate; Nitrous oxide; NMN; Nitrite; N Ribosylnicotinamide C11H15N2O5; Nitrate; Nitric oxide; Oxaloacetate; Octanoate (n-C8:0); Propionate (n-C3:0); L-Prolinylglycine; Putrescine; Pyruvate; Sulfate; L-Valine; Spermidine; Urea; D-Ribose; Shikimate; Sulfite; Sulfur; D-tartrate; Thiamin; Toluene; Thiosulfate; Undecaprenyl phosphate.

Boundary reactions, cytosol, leaves the system: 5'-deoxyribose; Heme O; Lipoate (protein bound).